One subsystem of Path2Models BMID000000141546, a genome-scale metabolic model of Methanocaldococcus fervens (strain DSM 4213 / JCM 157852 / AG86): 2 reactions and 4 genes.
The model assigns no subsystems; reactions are grouped by the KEGG pathway of their KEGG reaction, so a group may be only a fragment of its pathway. Arrows are two-way because the pipeline did not curate directions.

1. L-Phenylalanine:2-oxoglutarate aminotransferase, EC 2.6.1.1, 2.6.1.24, 2.6.1.42, 2.6.1.5, 2.6.1.57, 2.6.1.58, 2.6.1.60, 2.6.1.7, 2.6.1.9
   2-oxoglutarate + L-phenylalanine ⇌ keto-phenylpyruvate + L-glutamate  (intracellular)
   Genes: hisC or MEFER_RS03090 or MEFER_RS04150 or MetaCyc_GHUI_916_MONOMER

2. L-phenylalanine:pyruvate aminotransferase, EC 2.6.1.58
   pyruvate + L-phenylalanine ⇌ keto-phenylpyruvate + L-alanine zwitterion  (intracellular)
   Genes: MEFER_RS03090 or MEFER_RS04150 or hisC

Genes: hisC, MEFER_RS03090, MEFER_RS04150, MetaCyc_GHUI_916_MONOMER

Subsystem: Tropane, piperidine and pyridine alkaloid biosynthesis